Nitrogen metabolism - Listeria monocytogenes L99 (serotype 4a)
KEGG pathway lml00910
Organism: Listeria monocytogenes L99 (serotype 4a) (Prokaryotes > Bacteria > Bacilli > Listeria)
Projected from a reference pathway through KEGG orthologs, so not all of it need apply to this organism.
Class: Metabolism > Energy metabolism

The biological process of the nitrogen cycle is a complex interplay among different microorganisms catalyzing different reactions, where nitrogen is found in various oxidation states ranging from +5 in nitrate to -3 in ammonia. The core nitrogen cycle involves four reduction pathways and two oxidation pathways. Nitrogen fixation is the process of reducing atmospheric molecular nitrogen to ammonia, a biologically useful reduced form incorporated into amino acids and other vital compounds. The ability of fixing atmospheric nitrogen by the nitrogenase enzyme complex is present in restricted prokaryotes (diazotrophs). The other reduction pathways are assimilatory nitrate reduction and dissimilatory nitrate reduction both for conversion to ammonia, and denitrification. Denitrification is a respiration in which nitrate or nitrite is reduced as a terminal electron acceptor under low oxygen or anoxic conditions, producing gaseous nitrogen compounds (N2, NO and N2O) to the atmosphere. The two oxidation pathways are nitrification and anaerobic ammonium oxidation (anammox). Nitrification is the oxidation of ammonia (NH3) with oxygen into nitrite followed by the oxidation of nitrite into nitrate. The first step is performed by ammonia-oxidizing microorganisms (e.g., Nitrosomonas and Nitrosococcus) and the second step by nitrite-oxidizing microorganisms (e.g., Nitrobacter). Anammox is a biochemical process of oxidizing ammonium (NH4+) into dinitrogen gas (N2) using nitrite as an electron acceptor. It occurs in the anammoxosome, a membrane bound compartment inside the cytoplasm, of anammox bacteria (e.g., Planctomycetes).

[Reactions]
Ammonia => L-Glutamine. ATP + L-Glutamate + Ammonia <=> ADP + Orthophosphate + L-Glutamine (R00253, EC 6.3.1.2). Catalysed by glutamine synthetase: glnA (lmo4a_1355).
L-Glutamate <=> Ammonia. L-Glutamate + NADP+ + H2O <=> 2-Oxoglutarate + Ammonia + NADPH + H+ (R00248, EC 1.4.1.13, 1.4.1.4). Catalysed by glutamate dehydrogenase (NADP+): gdhA (lmo4a_0575); glutamate synthase (NADPH) large chain: gltB (lmo4a_1789); glutamate synthase (NADPH) small chain: gltD (lmo4a_1788).
L-Glutamine => L-Glutamate. 2 L-Glutamate + NADP+ <=> L-Glutamine + 2-Oxoglutarate + NADPH + H+ (R00114, EC 1.4.1.13). Catalysed by glutamate synthase (NADPH) large chain: gltB; glutamate synthase (NADPH) small chain: gltD.
CO2 => HCO3-. HCO3- + H+ <=> CO2 + H2O (R10092, EC 4.2.1.1). Catalysed by carbonic anhydrase: cah (lmo4a_0824).

[Compounds on the reference map, across all species]
Oxygen; CO2; Ammonia; L-Glutamate; Formate; L-Glutamine; Nitrite; Carbamoyl phosphate; Hydroxylamine; Nitrate; HCO3-; Formamide; Nitric oxide; Nitrogen; Nitrile; Nitrous oxide; Cyanate; Carbamate; Hydrazine; Nitroalkane

[Related pathways]
Arginine biosynthesis; Alanine, aspartate and glutamate metabolism; Cyanoamino acid metabolism; Glyoxylate and dicarboxylate metabolism; Methane metabolism; Other carbon fixation pathways
